Cardiolipin Biosynthesis CL(18:0/22:5(4Z,7Z,10Z,13Z,16Z)/18:4(6Z,9Z,12Z,15Z)/18:1(9Z)) (SMP0651265)

Organism: Rattus norvegicus
Category: Metabolite Pathway / Metabolic
Propagated by homology from S

Description
Cardiolipin (CL) is an important component of the inner mitochondrial membrane where it constitutes about 20% of the total lipid composition. It is essential for the optimal function of numerous enzymes that are involved in mitochondrial energy metabolism (Wikipedia). Cardiolipin biosynthesis occurs mainly in the mitochondria, but there also exists an alternative synthesis route for CDP-diacylglycerol that takes place in the endoplasmic reticulum. This second route may supplement this pathway. All membrane-localized enzymes are coloured dark green in the image. First, dihydroxyacetone phosphate (or glycerone phosphate) from glycolysis is used by the cytosolic enzyme glycerol-3-phosphate dehydrogenase [NAD(+)] to synthesize sn-glycerol 3-phosphate. Second, the mitochondrial outer membrane enzyme glycerol-3-phosphate acyltransferase esterifies an acyl-group to the sn-1 position of sn-glycerol 3-phosphate to form 1-acyl-sn-glycerol 3-phosphate (lysophosphatidic acid or LPA). Third, the enzyme 1-acyl-sn-glycerol-3-phosphate acyltransferase converts LPA into phosphatidic acid (PA or 1,2-diacyl-sn-glycerol 3-phosphate) by esterifying an acyl-group to the sn-2 position of the glycerol backbone. PA is then transferred to the inner mitochondrial membrane to continue cardiolipin synthesis. Fourth, magnesium-dependent phosphatidate cytidylyltransferase catalyzes the conversion of PA into CDP-diacylglycerol. Fifth, CDP-diacylglycerol--glycerol-3-phosphate 3-phosphatidyltransferase synthesizes phosphatidylglycerophosphate (PGP). Sixth, phosphatidylglycerophosphatase and protein-tyrosine phosphatase dephosphorylates PGP to form phosphatidylglycerol (PG). Last, cardiolipin synthase catalyzes the synthesis of cardiolipin by transferring a phosphatidyl group from a second CDP-diacylglycerol to PG. It requires a divalent metal cation cofactor.

References
PMID 15057822, PMID 22673903, PMID 15489334, PMID 15632090